One subsystem of reduced_model_S5 (LewisLabUCSD/iCHO3K), a genome-scale metabolic model of an organism or community that the file does not name: 24 reactions and 27 genes.

1. H2 phosphoethanolaminyl transferase, endoplasmic reticulum
   phosphatidylethanolamine + mannosyl-glucosaminyl-acylphosphatidylinositiol (h2) -> Diacylglycerol + phosphoethanolaminyl-mannosyl-glucosylaminyl-acylphosphatidylinositol (h5)  (endoplasmic reticulum)
   Genes: Pign

2. H4 phosphoethanolaminyl transferase, endoplasmic reticulum
   phosphatidylethanolamine + trimannosyl-glucosaminyl-acylphosphatidylinositol (h4) -> Diacylglycerol + phosphoethanolaminyl-trimannosyl-glucosaminyl-acylphosphatidylinositol (h6)  (endoplasmic reticulum)
   Genes: Pigo and Pigf

3. H6' phosphoethanolaminyl transferase, endoplasmic reticulum
   phosphatidylethanolamine + phosphoethanolaminyl-trimannosyl-glucosaminyl-acylphosphatidylinositol (h6) -> Diacylglycerol + (phosphoethanolaminyl-mannosyl),(phosphoethanolaminyl)-dimannosyl-glucosaminyl-acylphosphatidylinositol (h7)  (endoplasmic reticulum)
   Genes: Pigf

4. H7' phosphoethanolaminyl transferase, endoplasmic reticulum
   phosphatidylethanolamine + (phosphoethanolaminyl-mannosyl),(phosphoethanolaminyl)-dimannosyl-glucosaminyl-acylphosphatidylinositol (h7) -> Diacylglycerol + {[pe-man-],[pe-]man},{pe-}man-glcn-acylpi  (endoplasmic reticulum)
   Genes: Pign

5. H8 transamidase, endoplasmic reticulum
   {[pe-man-],[pe-]man},{pe-}man-glcn-acylpi + glycophosphatidylinositol (gpi)-anchored protein precursor -> {[(prot-pe-man),(pe)-man],[pe]}-man-glcn-acylpi + glycophosphatidylinositol (gpi) signal sequence (c-terminal peptide)  (endoplasmic reticulum)
   Genes: Pigu and Gpaa1 and Pigk and Pigs and Pigt

6. glycophosphatidylinositol (GPI) deacylase, endoplasmic reticulum
   h2o + {[(prot-pe-man),(pe)-man],[pe]}-man-glcn-acylpi -> H+ + hexadecanoate (n-c16:0) + deacylated-glycophosphatidylinositol (gpi)-anchored protein  (endoplasmic reticulum)
   Genes: Pgap1

7. H6 phosphoethanolaminyl transferase, endoplasmic reticulum
   phosphatidylethanolamine + (dimannosyl),(phosphoethanolaminyl)-mannosyl-glucosylaminyl-acylphosphatidylinositol (h6) -> Diacylglycerol + (phosphoethanolaminyl-dimannosyl),(phosphoethanolaminyl)-mannosyl-glucosaminyl-acylphosphatidylinositol (h7)  (endoplasmic reticulum)
   Genes: Pigo and Pigf

8. H7' transamidase, endoplasmic reticulum
   (phosphoethanolaminyl-dimannosyl),(phosphoethanolaminyl)-mannosyl-glucosaminyl-acylphosphatidylinositol (h7) + glycophosphatidylinositol (gpi)-anchored protein precursor -> (phosphoethanolaminyl-dimannosyl),(phosphoethanolaminyl)-mannosyl-glucosaminyl-acylphosphatidylinositol + glycophosphatidylinositol (gpi) signal sequence (c-terminal peptide)  (endoplasmic reticulum)
   Genes: Pigu and Gpaa1 and Pigk and Pigs and Pigt

9. glycophosphatidylinositol (GPI) deacylase, endoplasmic reticulum
   h2o + (phosphoethanolaminyl-dimannosyl),(phosphoethanolaminyl)-mannosyl-glucosaminyl-acylphosphatidylinositol -> H+ + hexadecanoate (n-c16:0) + deacylated-(phosphoethanolaminyl-dimannosyl),(phosphoethanolaminyl)-mannosyl-glucosaminyl-acylphosphatidylinositol  (endoplasmic reticulum)
   Genes: Pgap1

10. H7 phosphoethanolaminyl transferase, endoplasmic reticulum
   phosphatidylethanolamine + (phosphoethanolaminyl-dimannosyl),(phosphoethanolaminyl)-mannosyl-glucosaminyl-acylphosphatidylinositol (h7) -> Diacylglycerol + {[pe-man-],[pe-]man},{pe-}man-glcn-acylpi  (endoplasmic reticulum)
   Genes: Pigf and Pigg

11. M4B transamidase, endoplasmic reticulum
   ({[(mannosyl),(phosphoethanolaminyl)]-dimannosyl},{phosphoethanolaminyl})-mannosyl-glucosaminyl-acylphosphatidylinositol (m4b) + glycophosphatidylinositol (gpi)-anchored protein precursor -> glycophosphatidylinositol (gpi) signal sequence (c-terminal peptide) + ({[(mannosyl),(phosphoethanolaminyl)]-dimannosyl},{phosphoethanolaminyl})-mannosyl-glucosaminyl-acylphosphatidylinositol-protein (m4b)  (endoplasmic reticulum)
   Genes: Pigu and Gpaa1 and Pigk and Pigs and Pigt

12. phosphatidylinositol-3,5-bisphosphate 3-phosphatase
   h2o + 1-phosphatidyl-1d-myo-inositol 3,5-bisphosphate(5-) -> phosphate + 1-phosphatidyl-1d-myo-inositol 5-phosphate(3-)  (cytosol)
   Genes: Mtmr3

13. phosphatidylinositol-3-phosphate 3-phosphatase
   h2o + 1-phosphatidyl-1d-myo-inositol 3-phosphate(3-) -> phosphate + 1-phosphatidyl-1d-myo-inositol(1-)  (cytosol)
   Genes: Mtmr3

14. RE1441, EC 2.7.1.150
   atp c10h12n5o13p3 + 1-phosphatidyl-1d-myo-inositol(1-) -> H+ + adp c10h12n5o10p2 + 1-phosphatidyl-1d-myo-inositol 5-phosphate(3-)  (endoplasmic reticulum)
   Genes: Pip4k2a or Pip4k2b or Pip4k2c

15. RE2972, EC 2.7.1.149
   atp c10h12n5o13p3 + 1-phosphatidyl-1d-myo-inositol 5-phosphate(3-) <-> H+ + adp c10h12n5o10p2 + phosphatidylinositol 4,5-bisphosphate  (endoplasmic reticulum)
   Genes: Pip4k2a or Pip4k2b or Pip4k2c

16. RE2973
   atp c10h12n5o13p3 + 1-phosphatidyl-1d-myo-inositol 5-phosphate(3-) <-> H+ + adp c10h12n5o10p2 + 1-phosphatidyl-1d-myo-inositol 3,5-bisphosphate(5-)  (nucleus)
   Genes: Pik3c2a or Pik3c2b or Pik3c2g

17. RE2974, EC 2.7.1.150
   atp c10h12n5o13p3 + 1-phosphatidyl-1d-myo-inositol 3-phosphate(3-) <-> H+ + adp c10h12n5o10p2 + 1-phosphatidyl-1d-myo-inositol 3,5-bisphosphate(5-)  (nucleus)

18. RE3273
   h2o + 1-phosphatidyl-1d-myo-inositol(1-) <-> H+ + phosphatidate(2-) + myo-inositol  (endoplasmic reticulum)
   Genes: Pld1 or Pld2

19. 1-Phosphatidylinositol-4-Phosphate 5-Kinase, EC 2.7.1.150
   atp c10h12n5o13p3 + 1-phosphatidyl-1d-myo-inositol(1-) -> H+ + adp c10h12n5o10p2 + 1-phosphatidyl-1d-myo-inositol 5-phosphate(3-)  (Golgi apparatus)
   Genes: LOC100750926 or Pip5k1a or Pip5kl1 or Pip5k1c

20. RE2972, EC 2.7.1.149
   atp c10h12n5o13p3 + 1-phosphatidyl-1d-myo-inositol 5-phosphate(3-) <-> H+ + phosphatidylinositol 4,5-bisphosphate + adp c10h12n5o10p2  (Golgi apparatus)
   Genes: Pi4ka or Pi4kb

21. RE1447, EC 3.1.3.66, 3.1.3.78
   h2o + phosphatidylinositol 4,5-bisphosphate <-> phosphate + 1-phosphatidyl-1d-myo-inositol 5-phosphate(3-)  (mitochondrion)
   Genes: Oxsm

22. RE2972, EC 2.7.1.149
   atp c10h12n5o13p3 + 1-phosphatidyl-1d-myo-inositol 5-phosphate(3-) -> H+ + adp c10h12n5o10p2 + phosphatidylinositol 4,5-bisphosphate  (mitochondrion)
   Genes: Pi4ka or Pi4kb

23. RE1957
   atp c10h12n5o13p3 + 1-phosphatidyl-1d-myo-inositol 3,5-bisphosphate(5-) -> H+ + adp c10h12n5o10p2 + 1-phosphatidyl-1d-myo-inositol 3,4,5-trisphosphate(7-)  (endoplasmic reticulum)
   Genes: Pip4k2a or Pip4k2b or Pip4k2c

24. RE3268
   h2o + 1-phosphatidyl-1d-myo-inositol 3,4,5-trisphosphate(7-) <-> phosphate + 1-phosphatidyl-1d-myo-inositol 3,5-bisphosphate(5-)  (endoplasmic reticulum)
   Genes: LOC100753123

Genes: Pgap1, Pign, Pigo, Pigf, Pigu, Gpaa1, Pigk, Pigs, Pigt, Pigg, Mtmr3, Pip4k2a, Pip4k2b, Pip4k2c, Oxsm, Pi4ka, Pi4kb, Pik3c2a, Pik3c2b, Pik3c2g, LOC100753123, Pld1, Pld2, LOC100750926, Pip5k1a, Pip5kl1, Pip5k1c

Subsystem: PHOSPHATIDYLINOSITOL PHOSPHATE METABOLISM